iML1515_RBA (SchubertP/DeleteriousGenes): Reactions with no subsystem (part 28 of 91)
Organism: Escherichia coli str. K-12 substr. MG1655
5462 reactions and 1613 genes.

- 0.001 N-Formylmethionyl-tRNA + 0.721 GTP + 1.083 H2O + 0.037 L-Alanyl-tRNA(Ala) + 0.003 L-Cysteinyl-tRNA(Cys) + 0.026 L-Aspartyl-tRNA(Asp) + 0.037 L-Glutamyl-tRNA(Glu) + 0.008 L-Phenylalanyl-tRNA(Phe) + 0.023 Glycyl-tRNA(Gly) + 0.011 L-Histidyl-tRNA(His) + 0.018 L-Isoleucyl-tRNA(Ile) + 0.013 L-Lysine-tRNA (Lys) + 0.032 L-Leucyl-tRNA(Leu) + 0.011 L-Methionyl-tRNA (Met) + 0.008 L-Asparaginyl-tRNA(Asn) + 0.012 L-Prolyl-tRNA(Pro) + 0.025 L-Glutaminyl-tRNA(Gln) + 0.032 L-Arginyl-tRNA(Arg) + 0.021 L-Seryl-tRNA(Ser) + 0.016 L-Threonyl-tRNA(Thr) + 0.018 L-Valyl-tRNA(Val) + 0.002 L-Tryptophanyl-tRNA(Trp) + 0.007 L-Tyrosyl-tRNA(Tyr) + 0.36 ATP => 0.012 TRNA(Met) + 0.001 L-Methionine + 0.001 Formate + 0.721 GDP + 1.081 Phosphate + 1.442 H+ + 0.037 TRNA(Ala) + 0.003 TRNA(Cys) + 0.026 TRNA(Asp) + 0.037 TRNA (Glu) + 0.008 TRNA(Phe) + 0.023 TRNA(Gly) + 0.011 TRNA(His) + 0.018 TRNA(Ile) + 0.013 TRNA(Lys) + 0.032 TRNA(Leu) + 0.008 TRNA Asn C10H17O10PR2 + 0.012 TRNA(Pro) + 0.025 TRNA(Gln) + 0.032 TRNA(Arg) + 0.021 TRNA(Ser) + 0.016 TRNA(Thr) + 0.018 TRNA(Val) + 0.002 TRNA(Trp) + 0.007 TRNA(Tyr) + 0.36 capacity pm_translation + 0.36 ADP + 0.036 capacity pm_folding + macromolecule b1211 (P0A7I0) in the cytosol. production reaction for b1211 (µmol), no gene assigned.
- 0.001 N-Formylmethionyl-tRNA + 0.569 GTP + 0.855 H2O + 0.026 L-Alanyl-tRNA(Ala) + 0.004 L-Cysteinyl-tRNA(Cys) + 0.019 L-Aspartyl-tRNA(Asp) + 0.015 L-Glutamyl-tRNA(Glu) + 0.016 L-Phenylalanyl-tRNA(Phe) + 0.025 Glycyl-tRNA(Gly) + 0.006 L-Histidyl-tRNA(His) + 0.016 L-Isoleucyl-tRNA(Ile) + 0.022 L-Lysine-tRNA (Lys) + 0.023 L-Leucyl-tRNA(Leu) + 0.01 L-Methionyl-tRNA (Met) + 0.01 L-Asparaginyl-tRNA(Asn) + 0.015 L-Prolyl-tRNA(Pro) + 0.013 L-Glutaminyl-tRNA(Gln) + 0.01 L-Arginyl-tRNA(Arg) + 0.014 L-Seryl-tRNA(Ser) + 0.008 L-Threonyl-tRNA(Thr) + 0.028 L-Valyl-tRNA(Val) + 0.004 L-Tyrosyl-tRNA(Tyr) + 0.284 ATP => 0.011 TRNA(Met) + 0.001 L-Methionine + 0.001 Formate + 0.569 GDP + 0.853 Phosphate + 1.138 H+ + 0.026 TRNA(Ala) + 0.004 TRNA(Cys) + 0.019 TRNA(Asp) + 0.015 TRNA (Glu) + 0.016 TRNA(Phe) + 0.025 TRNA(Gly) + 0.006 TRNA(His) + 0.016 TRNA(Ile) + 0.022 TRNA(Lys) + 0.023 TRNA(Leu) + 0.01 TRNA Asn C10H17O10PR2 + 0.015 TRNA(Pro) + 0.013 TRNA(Gln) + 0.01 TRNA(Arg) + 0.014 TRNA(Ser) + 0.008 TRNA(Thr) + 0.028 TRNA(Val) + 0.004 TRNA(Tyr) + 0.284 capacity pm_translation + 0.284 ADP + 0.0284 capacity pm_folding + macromolecule b1215 (P0A715) in the cytosol. production reaction for b1215 (µmol), no gene assigned.
- 4 macromolecule b1215 (P0A715) [cytosol] + 8.78793 fwd efficiency KDOPS_enzyme [cytosol] => 1.136 compartment density for c [cytosol] + 1.136 compartment density for cell [cell]. KDOPS_enzyme concentration (µmol), encoded by kdsA.
- 0.001 N-Formylmethionyl-tRNA [cytosol] + 0.733 GTP [cytosol] + 1.101 H2O [cytosol] + 0.044 L-Alanyl-tRNA(Ala) [cytosol] + 0.001 L-Cysteinyl-tRNA(Cys) [cytosol] + 0.01 L-Aspartyl-tRNA(Asp) [cytosol] + 0.01 L-Glutamyl-tRNA(Glu) [cytosol] + 0.02 L-Phenylalanyl-tRNA(Phe) [cytosol] + 0.022 Glycyl-tRNA(Gly) [cytosol] + 0.012 L-Histidyl-tRNA(His) [cytosol] + 0.027 L-Isoleucyl-tRNA(Ile) [cytosol] + 0.008 L-Lysine-tRNA (Lys) [cytosol] + 0.061 L-Leucyl-tRNA(Leu) [cytosol] + 0.014 L-Methionyl-tRNA (Met) [cytosol] + 0.012 L-Asparaginyl-tRNA(Asn) [cytosol] + 0.013 L-Prolyl-tRNA(Pro) [cytosol] + 0.01 L-Glutaminyl-tRNA(Gln) [cytosol] + 0.007 L-Arginyl-tRNA(Arg) [cytosol] + 0.03 L-Seryl-tRNA(Ser) [cytosol] + 0.021 L-Threonyl-tRNA(Thr) [cytosol] + 0.034 L-Valyl-tRNA(Val) [cytosol] + 0.003 L-Tryptophanyl-tRNA(Trp) [cytosol] + 0.007 L-Tyrosyl-tRNA(Tyr) [cytosol] + 0.366 ATP [cytosol] => 0.015 TRNA(Met) [cytosol] + 0.001 L-Methionine [cytosol] + 0.001 Formate [cytosol] + 0.733 GDP [cytosol] + 1.099 Phosphate [cytosol] + 1.466 H+ [cytosol] + 0.044 TRNA(Ala) [cytosol] + 0.001 TRNA(Cys) [cytosol] + 0.01 TRNA(Asp) [cytosol] + 0.01 TRNA (Glu) [cytosol] + 0.02 TRNA(Phe) [cytosol] + 0.022 TRNA(Gly) [cytosol] + 0.012 TRNA(His) [cytosol] + 0.027 TRNA(Ile) [cytosol] + 0.008 TRNA(Lys) [cytosol] + 0.061 TRNA(Leu) [cytosol] + 0.012 TRNA Asn C10H17O10PR2 [cytosol] + 0.013 TRNA(Pro) [cytosol] + 0.01 TRNA(Gln) [cytosol] + 0.007 TRNA(Arg) [cytosol] + 0.03 TRNA(Ser) [cytosol] + 0.021 TRNA(Thr) [cytosol] + 0.034 TRNA(Val) [cytosol] + 0.003 TRNA(Trp) [cytosol] + 0.007 TRNA(Tyr) [cytosol] + 0.366 capacity pm_translation [cytosol] + 0.366 ADP [cytosol] + 0.0366 capacity pm_folding [cytosol] + macromolecule b1216 (P31801) [inner membrane]. production reaction for b1216 (µmol), no gene assigned.
- macromolecule b1216 (P31801) [inner membrane] + 15.84 fwd efficiency CA2t3pp_enzyme [cytosol] => 0.366 compartment density for im [inner membrane] + 0.366 compartment density for cell [cell]. CA2t3pp_enzyme concentration (µmol), encoded by chaA.
- macromolecule b1216 (P31801) [inner membrane] + 15.84 fwd efficiency NAt3pp_iso2_enzyme [cytosol] => 0.366 compartment density for im [inner membrane] + 0.366 compartment density for cell [cell]. NAt3pp_iso2_enzyme concentration (µmol), encoded by chaA.
- macromolecule b1216 (P31801) [inner membrane] + 15.84 fwd efficiency Kt3pp_iso3_enzyme [cytosol] => 0.366 compartment density for im [inner membrane] + 0.366 compartment density for cell [cell]. Kt3pp_iso3_enzyme concentration (µmol), encoded by chaA.
- 0.001 N-Formylmethionyl-tRNA [cytosol] + 0.927 GTP [cytosol] + 1.392 H2O [cytosol] + 0.053 L-Alanyl-tRNA(Ala) [cytosol] + 0.005 L-Cysteinyl-tRNA(Cys) [cytosol] + 0.012 L-Aspartyl-tRNA(Asp) [cytosol] + 0.007 L-Glutamyl-tRNA(Glu) [cytosol] + 0.045 L-Phenylalanyl-tRNA(Phe) [cytosol] + 0.048 Glycyl-tRNA(Gly) [cytosol] + 0.003 L-Histidyl-tRNA(His) [cytosol] + 0.031 L-Isoleucyl-tRNA(Ile) [cytosol] + 0.014 L-Lysine-tRNA (Lys) [cytosol] + 0.051 L-Leucyl-tRNA(Leu) [cytosol] + 0.016 L-Methionyl-tRNA (Met) [cytosol] + 0.01 L-Asparaginyl-tRNA(Asn) [cytosol] + 0.02 L-Prolyl-tRNA(Pro) [cytosol] + 0.016 L-Glutaminyl-tRNA(Gln) [cytosol] + 0.017 L-Arginyl-tRNA(Arg) [cytosol] + 0.04 L-Seryl-tRNA(Ser) [cytosol] + 0.025 L-Threonyl-tRNA(Thr) [cytosol] + 0.032 L-Valyl-tRNA(Val) [cytosol] + 0.011 L-Tryptophanyl-tRNA(Trp) [cytosol] + 0.007 L-Tyrosyl-tRNA(Tyr) [cytosol] + 0.463 ATP [cytosol] => 0.017 TRNA(Met) [cytosol] + 0.001 L-Methionine [cytosol] + 0.001 Formate [cytosol] + 0.927 GDP [cytosol] + 1.39 Phosphate [cytosol] + 1.854 H+ [cytosol] + 0.053 TRNA(Ala) [cytosol] + 0.005 TRNA(Cys) [cytosol] + 0.012 TRNA(Asp) [cytosol] + 0.007 TRNA (Glu) [cytosol] + 0.045 TRNA(Phe) [cytosol] + 0.048 TRNA(Gly) [cytosol] + 0.003 TRNA(His) [cytosol] + 0.031 TRNA(Ile) [cytosol] + 0.014 TRNA(Lys) [cytosol] + 0.051 TRNA(Leu) [cytosol] + 0.01 TRNA Asn C10H17O10PR2 [cytosol] + 0.02 TRNA(Pro) [cytosol] + 0.016 TRNA(Gln) [cytosol] + 0.017 TRNA(Arg) [cytosol] + 0.04 TRNA(Ser) [cytosol] + 0.025 TRNA(Thr) [cytosol] + 0.032 TRNA(Val) [cytosol] + 0.011 TRNA(Trp) [cytosol] + 0.007 TRNA(Tyr) [cytosol] + 0.463 capacity pm_translation [cytosol] + 0.463 ADP [cytosol] + 0.0463 capacity pm_folding [cytosol] + macromolecule b1223 (P10903) [inner membrane]. production reaction for b1223 (µmol), no gene assigned.
- macromolecule b1223 (P10903) [inner membrane] + 15.84 fwd efficiency NO2t2rpp_iso1_enzyme [cytosol] + 15.84 rev efficiency NO2t2rpp_iso1_enzyme [cytosol] => 0.463 compartment density for im [inner membrane] + 0.463 compartment density for cell [cell]. NO2t2rpp_iso1_enzyme concentration (µmol), encoded by narK.
- macromolecule b1223 (P10903) [inner membrane] + 15.84 fwd efficiency NO3t7pp_iso1_enzyme [cytosol] => 0.463 compartment density for im [inner membrane] + 0.463 compartment density for cell [cell]. NO3t7pp_iso1_enzyme concentration (µmol), encoded by narK.
- 0.001 N-Formylmethionyl-tRNA [cytosol] + 2.495 GTP [cytosol] + 3.744 H2O [cytosol] + 0.097 L-Alanyl-tRNA(Ala) [cytosol] + 0.012 L-Cysteinyl-tRNA(Cys) [cytosol] + 0.075 L-Aspartyl-tRNA(Asp) [cytosol] + 0.077 L-Glutamyl-tRNA(Glu) [cytosol] + 0.036 L-Phenylalanyl-tRNA(Phe) [cytosol] + 0.106 Glycyl-tRNA(Gly) [cytosol] + 0.036 L-Histidyl-tRNA(His) [cytosol] + 0.056 L-Isoleucyl-tRNA(Ile) [cytosol] + 0.066 L-Lysine-tRNA (Lys) [cytosol] + 0.103 L-Leucyl-tRNA(Leu) [cytosol] + 0.037 L-Methionyl-tRNA (Met) [cytosol] + 0.059 L-Asparaginyl-tRNA(Asn) [cytosol] + 0.06 L-Prolyl-tRNA(Pro) [cytosol] + 0.052 L-Glutaminyl-tRNA(Gln) [cytosol] + 0.067 L-Arginyl-tRNA(Arg) [cytosol] + 0.074 L-Seryl-tRNA(Ser) [cytosol] + 0.074 L-Threonyl-tRNA(Thr) [cytosol] + 0.069 L-Valyl-tRNA(Val) [cytosol] + 0.038 L-Tryptophanyl-tRNA(Trp) [cytosol] + 0.053 L-Tyrosyl-tRNA(Tyr) [cytosol] + 0.001 [4Fe-4S] iron-sulfur cluster [cytosol] + 0.001 Bis-molybdopterin guanine dinucleotide [cytosol] + 1.247 ATP [cytosol] => 0.038 TRNA(Met) [cytosol] + 0.001 L-Methionine [cytosol] + 0.001 Formate [cytosol] + 2.495 GDP [cytosol] + 3.742 Phosphate [cytosol] + 4.99 H+ [cytosol] + 0.097 TRNA(Ala) [cytosol] + 0.012 TRNA(Cys) [cytosol] + 0.075 TRNA(Asp) [cytosol] + 0.077 TRNA (Glu) [cytosol] + 0.036 TRNA(Phe) [cytosol] + 0.106 TRNA(Gly) [cytosol] + 0.036 TRNA(His) [cytosol] + 0.056 TRNA(Ile) [cytosol] + 0.066 TRNA(Lys) [cytosol] + 0.103 TRNA(Leu) [cytosol] + 0.059 TRNA Asn C10H17O10PR2 [cytosol] + 0.06 TRNA(Pro) [cytosol] + 0.052 TRNA(Gln) [cytosol] + 0.067 TRNA(Arg) [cytosol] + 0.074 TRNA(Ser) [cytosol] + 0.074 TRNA(Thr) [cytosol] + 0.069 TRNA(Val) [cytosol] + 0.038 TRNA(Trp) [cytosol] + 0.053 TRNA(Tyr) [cytosol] + 1.247 capacity pm_translation [cytosol] + 1.247 ADP [cytosol] + 0.1247 capacity pm_folding [cytosol] + macromolecule b1224 (P09152) [inner membrane]. production reaction for b1224 (µmol), no gene assigned.
- 2 macromolecule b1224 (P09152) [inner membrane] + 2 macromolecule b1225 (P11349) [inner membrane] + macromolecule b1226 (P0AF26) [inner membrane] + 2 macromolecule b1227 (P11350) [inner membrane] + 15.84 fwd efficiency NO3R2pp_iso1_enzyme [cytosol] => 4.204 compartment density for im [inner membrane] + 4.204 compartment density for cell [cell]. NO3R2pp_iso1_enzyme concentration (µmol), encoded by narG and narH and narJ and narI.
- 2 macromolecule b1224 (P09152) [inner membrane] + 2 macromolecule b1225 (P11349) [inner membrane] + macromolecule b1226 (P0AF26) [inner membrane] + 2 macromolecule b1227 (P11350) [inner membrane] + 15.84 fwd efficiency NO3R1pp_iso1_enzyme [cytosol] => 4.204 compartment density for im [inner membrane] + 4.204 compartment density for cell [cell]. NO3R1pp_iso1_enzyme concentration (µmol), encoded by narG and narH and narJ and narI.
- 0.001 N-Formylmethionyl-tRNA [cytosol] + 1.025 GTP [cytosol] + 1.539 H2O [cytosol] + 0.037 L-Alanyl-tRNA(Ala) [cytosol] + 0.017 L-Cysteinyl-tRNA(Cys) [cytosol] + 0.031 L-Aspartyl-tRNA(Asp) [cytosol] + 0.037 L-Glutamyl-tRNA(Glu) [cytosol] + 0.018 L-Phenylalanyl-tRNA(Phe) [cytosol] + 0.036 Glycyl-tRNA(Gly) [cytosol] + 0.009 L-Histidyl-tRNA(His) [cytosol] + 0.029 L-Isoleucyl-tRNA(Ile) [cytosol] + 0.035 L-Lysine-tRNA (Lys) [cytosol] + 0.04 L-Leucyl-tRNA(Leu) [cytosol] + 0.015 L-Methionyl-tRNA (Met) [cytosol] + 0.023 L-Asparaginyl-tRNA(Asn) [cytosol] + 0.033 L-Prolyl-tRNA(Pro) [cytosol] + 0.019 L-Glutaminyl-tRNA(Gln) [cytosol] + 0.03 L-Arginyl-tRNA(Arg) [cytosol] + 0.023 L-Seryl-tRNA(Ser) [cytosol] + 0.023 L-Threonyl-tRNA(Thr) [cytosol] + 0.026 L-Valyl-tRNA(Val) [cytosol] + 0.009 L-Tryptophanyl-tRNA(Trp) [cytosol] + 0.022 L-Tyrosyl-tRNA(Tyr) [cytosol] + 0.001 [4Fe-4S] iron-sulfur cluster [cytosol] + 0.512 ATP [cytosol] => 0.016 TRNA(Met) [cytosol] + 0.001 L-Methionine [cytosol] + 0.001 Formate [cytosol] + 1.025 GDP [cytosol] + 1.537 Phosphate [cytosol] + 2.05 H+ [cytosol] + 0.037 TRNA(Ala) [cytosol] + 0.017 TRNA(Cys) [cytosol] + 0.031 TRNA(Asp) [cytosol] + 0.037 TRNA (Glu) [cytosol] + 0.018 TRNA(Phe) [cytosol] + 0.036 TRNA(Gly) [cytosol] + 0.009 TRNA(His) [cytosol] + 0.029 TRNA(Ile) [cytosol] + 0.035 TRNA(Lys) [cytosol] + 0.04 TRNA(Leu) [cytosol] + 0.023 TRNA Asn C10H17O10PR2 [cytosol] + 0.033 TRNA(Pro) [cytosol] + 0.019 TRNA(Gln) [cytosol] + 0.03 TRNA(Arg) [cytosol] + 0.023 TRNA(Ser) [cytosol] + 0.023 TRNA(Thr) [cytosol] + 0.026 TRNA(Val) [cytosol] + 0.009 TRNA(Trp) [cytosol] + 0.022 TRNA(Tyr) [cytosol] + 0.512 capacity pm_translation [cytosol] + 0.512 ADP [cytosol] + 0.0512 capacity pm_folding [cytosol] + macromolecule b1225 (P11349) [inner membrane]. production reaction for b1225 (µmol), no gene assigned.
- 0.001 N-Formylmethionyl-tRNA [cytosol] + 0.473 GTP [cytosol] + 0.711 H2O [cytosol] + 0.031 L-Alanyl-tRNA(Ala) [cytosol] + 0.001 L-Cysteinyl-tRNA(Cys) [cytosol] + 0.019 L-Aspartyl-tRNA(Asp) [cytosol] + 0.019 L-Glutamyl-tRNA(Glu) [cytosol] + 0.008 L-Phenylalanyl-tRNA(Phe) [cytosol] + 0.011 Glycyl-tRNA(Gly) [cytosol] + 0.008 L-Histidyl-tRNA(His) [cytosol] + 0.01 L-Isoleucyl-tRNA(Ile) [cytosol] + 0.008 L-Lysine-tRNA (Lys) [cytosol] + 0.035 L-Leucyl-tRNA(Leu) [cytosol] + 0.004 L-Methionyl-tRNA (Met) [cytosol] + 0.004 L-Asparaginyl-tRNA(Asn) [cytosol] + 0.009 L-Prolyl-tRNA(Pro) [cytosol] + 0.018 L-Glutaminyl-tRNA(Gln) [cytosol] + 0.013 L-Arginyl-tRNA(Arg) [cytosol] + 0.011 L-Seryl-tRNA(Ser) [cytosol] + 0.008 L-Threonyl-tRNA(Thr) [cytosol] + 0.01 L-Valyl-tRNA(Val) [cytosol] + 0.002 L-Tryptophanyl-tRNA(Trp) [cytosol] + 0.007 L-Tyrosyl-tRNA(Tyr) [cytosol] + 0.236 ATP [cytosol] => 0.005 TRNA(Met) [cytosol] + 0.001 L-Methionine [cytosol] + 0.001 Formate [cytosol] + 0.473 GDP [cytosol] + 0.709 Phosphate [cytosol] + 0.946 H+ [cytosol] + 0.031 TRNA(Ala) [cytosol] + 0.001 TRNA(Cys) [cytosol] + 0.019 TRNA(Asp) [cytosol] + 0.019 TRNA (Glu) [cytosol] + 0.008 TRNA(Phe) [cytosol] + 0.011 TRNA(Gly) [cytosol] + 0.008 TRNA(His) [cytosol] + 0.01 TRNA(Ile) [cytosol] + 0.008 TRNA(Lys) [cytosol] + 0.035 TRNA(Leu) [cytosol] + 0.004 TRNA Asn C10H17O10PR2 [cytosol] + 0.009 TRNA(Pro) [cytosol] + 0.018 TRNA(Gln) [cytosol] + 0.013 TRNA(Arg) [cytosol] + 0.011 TRNA(Ser) [cytosol] + 0.008 TRNA(Thr) [cytosol] + 0.01 TRNA(Val) [cytosol] + 0.002 TRNA(Trp) [cytosol] + 0.007 TRNA(Tyr) [cytosol] + 0.236 capacity pm_translation [cytosol] + 0.236 ADP [cytosol] + 0.0236 capacity pm_folding [cytosol] + macromolecule b1226 (P0AF26) [inner membrane]. production reaction for b1226 (µmol), no gene assigned.
- 0.001 N-Formylmethionyl-tRNA [cytosol] + 0.451 GTP [cytosol] + 0.678 H2O [cytosol] + 0.017 L-Alanyl-tRNA(Ala) [cytosol] + 0.002 L-Cysteinyl-tRNA(Cys) [cytosol] + 0.006 L-Aspartyl-tRNA(Asp) [cytosol] + 0.004 L-Glutamyl-tRNA(Glu) [cytosol] + 0.018 L-Phenylalanyl-tRNA(Phe) [cytosol] + 0.021 Glycyl-tRNA(Gly) [cytosol] + 0.009 L-Histidyl-tRNA(His) [cytosol] + 0.015 L-Isoleucyl-tRNA(Ile) [cytosol] + 0.006 L-Lysine-tRNA (Lys) [cytosol] + 0.033 L-Leucyl-tRNA(Leu) [cytosol] + 0.012 L-Methionyl-tRNA (Met) [cytosol] + 0.003 L-Asparaginyl-tRNA(Asn) [cytosol] + 0.007 L-Prolyl-tRNA(Pro) [cytosol] + 0.009 L-Glutaminyl-tRNA(Gln) [cytosol] + 0.012 L-Arginyl-tRNA(Arg) [cytosol] + 0.013 L-Seryl-tRNA(Ser) [cytosol] + 0.009 L-Threonyl-tRNA(Thr) [cytosol] + 0.015 L-Valyl-tRNA(Val) [cytosol] + 0.006 L-Tryptophanyl-tRNA(Trp) [cytosol] + 0.008 L-Tyrosyl-tRNA(Tyr) [cytosol] + 0.002 Protoheme [cytosol] + 0.225 ATP [cytosol] => 0.013 TRNA(Met) [cytosol] + 0.001 L-Methionine [cytosol] + 0.001 Formate [cytosol] + 0.451 GDP [cytosol] + 0.676 Phosphate [cytosol] + 0.902 H+ [cytosol] + 0.017 TRNA(Ala) [cytosol] + 0.002 TRNA(Cys) [cytosol] + 0.006 TRNA(Asp) [cytosol] + 0.004 TRNA (Glu) [cytosol] + 0.018 TRNA(Phe) [cytosol] + 0.021 TRNA(Gly) [cytosol] + 0.009 TRNA(His) [cytosol] + 0.015 TRNA(Ile) [cytosol] + 0.006 TRNA(Lys) [cytosol] + 0.033 TRNA(Leu) [cytosol] + 0.003 TRNA Asn C10H17O10PR2 [cytosol] + 0.007 TRNA(Pro) [cytosol] + 0.009 TRNA(Gln) [cytosol] + 0.012 TRNA(Arg) [cytosol] + 0.013 TRNA(Ser) [cytosol] + 0.009 TRNA(Thr) [cytosol] + 0.015 TRNA(Val) [cytosol] + 0.006 TRNA(Trp) [cytosol] + 0.008 TRNA(Tyr) [cytosol] + 0.225 capacity pm_translation [cytosol] + 0.225 ADP [cytosol] + 0.0225 capacity pm_folding [cytosol] + macromolecule b1227 (P11350) [inner membrane]. production reaction for b1227 (µmol), no gene assigned.
- 0.001 N-Formylmethionyl-tRNA + 0.561 GTP + 0.843 H2O + 0.022 L-Alanyl-tRNA(Ala) + 0.003 L-Cysteinyl-tRNA(Cys) + 0.019 L-Aspartyl-tRNA(Asp) + 0.017 L-Glutamyl-tRNA(Glu) + 0.011 L-Phenylalanyl-tRNA(Phe) + 0.016 Glycyl-tRNA(Gly) + 0.013 L-Histidyl-tRNA(His) + 0.023 L-Isoleucyl-tRNA(Ile) + 0.011 L-Lysine-tRNA (Lys) + 0.027 L-Leucyl-tRNA(Leu) + 0.008 L-Methionyl-tRNA (Met) + 0.015 L-Asparaginyl-tRNA(Asn) + 0.01 L-Prolyl-tRNA(Pro) + 0.008 L-Glutaminyl-tRNA(Gln) + 0.022 L-Arginyl-tRNA(Arg) + 0.008 L-Seryl-tRNA(Ser) + 0.013 L-Threonyl-tRNA(Thr) + 0.023 L-Valyl-tRNA(Val) + 0.011 L-Tyrosyl-tRNA(Tyr) + 0.28 ATP => 0.009 TRNA(Met) + 0.001 L-Methionine + 0.001 Formate + 0.561 GDP + 0.841 Phosphate + 1.122 H+ + 0.022 TRNA(Ala) + 0.003 TRNA(Cys) + 0.019 TRNA(Asp) + 0.017 TRNA (Glu) + 0.011 TRNA(Phe) + 0.016 TRNA(Gly) + 0.013 TRNA(His) + 0.023 TRNA(Ile) + 0.011 TRNA(Lys) + 0.027 TRNA(Leu) + 0.015 TRNA Asn C10H17O10PR2 + 0.01 TRNA(Pro) + 0.008 TRNA(Gln) + 0.022 TRNA(Arg) + 0.008 TRNA(Ser) + 0.013 TRNA(Thr) + 0.023 TRNA(Val) + 0.011 TRNA(Tyr) + 0.28 capacity pm_translation + 0.28 ADP + 0.028 capacity pm_folding + macromolecule b1232 (P37051) in the cytosol. production reaction for b1232 (µmol), no gene assigned.
- 6 macromolecule b1232 (P37051) [cytosol] + 151.589 fwd efficiency FTHFD_enzyme [cytosol] => 1.68 compartment density for c [cytosol] + 1.68 compartment density for cell [cell]. FTHFD_enzyme concentration (µmol), encoded by purU.
- 0.001 N-Formylmethionyl-tRNA + 0.605 GTP + 0.909 H2O + 0.027 L-Alanyl-tRNA(Ala) + 0.005 L-Cysteinyl-tRNA(Cys) + 0.017 L-Aspartyl-tRNA(Asp) + 0.026 L-Glutamyl-tRNA(Glu) + 0.005 L-Phenylalanyl-tRNA(Phe) + 0.021 Glycyl-tRNA(Gly) + 0.009 L-Histidyl-tRNA(His) + 0.021 L-Isoleucyl-tRNA(Ile) + 0.021 L-Lysine-tRNA (Lys) + 0.027 L-Leucyl-tRNA(Leu) + 0.012 L-Methionyl-tRNA (Met) + 0.008 L-Asparaginyl-tRNA(Asn) + 0.018 L-Prolyl-tRNA(Pro) + 0.009 L-Glutaminyl-tRNA(Gln) + 0.008 L-Arginyl-tRNA(Arg) + 0.012 L-Seryl-tRNA(Ser) + 0.014 L-Threonyl-tRNA(Thr) + 0.033 L-Valyl-tRNA(Val) + 0.002 L-Tryptophanyl-tRNA(Trp) + 0.007 L-Tyrosyl-tRNA(Tyr) + 0.001 Magnesium + 0.302 ATP => 0.013 TRNA(Met) + 0.001 L-Methionine + 0.001 Formate + 0.605 GDP + 0.907 Phosphate + 1.21 H+ + 0.027 TRNA(Ala) + 0.005 TRNA(Cys) + 0.017 TRNA(Asp) + 0.026 TRNA (Glu) + 0.005 TRNA(Phe) + 0.021 TRNA(Gly) + 0.009 TRNA(His) + 0.021 TRNA(Ile) + 0.021 TRNA(Lys) + 0.027 TRNA(Leu) + 0.008 TRNA Asn C10H17O10PR2 + 0.018 TRNA(Pro) + 0.009 TRNA(Gln) + 0.008 TRNA(Arg) + 0.012 TRNA(Ser) + 0.014 TRNA(Thr) + 0.033 TRNA(Val) + 0.002 TRNA(Trp) + 0.007 TRNA(Tyr) + 0.302 capacity pm_translation + 0.302 ADP + 0.0302 capacity pm_folding + macromolecule b1236 (P0AEP3) in the cytosol. production reaction for b1236 (µmol), no gene assigned.
- 4 macromolecule b1236 (P0AEP3) [cytosol] + 183.934 fwd efficiency GALUi_enzyme [cytosol] => 1.208 compartment density for c [cytosol] + 1.208 compartment density for cell [cell]. GALUi_enzyme concentration (µmol), encoded by galU.
- 0.001 N-Formylmethionyl-tRNA + 0.411 GTP + 0.618 H2O + 0.014 L-Alanyl-tRNA(Ala) + 0.006 L-Cysteinyl-tRNA(Cys) + 0.011 L-Aspartyl-tRNA(Asp) + 0.015 L-Glutamyl-tRNA(Glu) + 0.008 L-Phenylalanyl-tRNA(Phe) + 0.013 Glycyl-tRNA(Gly) + 0.005 L-Histidyl-tRNA(His) + 0.009 L-Isoleucyl-tRNA(Ile) + 0.008 L-Lysine-tRNA (Lys) + 0.021 L-Leucyl-tRNA(Leu) + 0.004 L-Methionyl-tRNA (Met) + 0.006 L-Asparaginyl-tRNA(Asn) + 0.003 L-Prolyl-tRNA(Pro) + 0.015 L-Glutaminyl-tRNA(Gln) + 0.015 L-Arginyl-tRNA(Arg) + 0.016 L-Seryl-tRNA(Ser) + 0.007 L-Threonyl-tRNA(Thr) + 0.016 L-Valyl-tRNA(Val) + 0.001 L-Tryptophanyl-tRNA(Trp) + 0.012 L-Tyrosyl-tRNA(Tyr) + 0.205 ATP => 0.005 TRNA(Met) + 0.001 L-Methionine + 0.001 Formate + 0.411 GDP + 0.616 Phosphate + 0.822 H+ + 0.014 TRNA(Ala) + 0.006 TRNA(Cys) + 0.011 TRNA(Asp) + 0.015 TRNA (Glu) + 0.008 TRNA(Phe) + 0.013 TRNA(Gly) + 0.005 TRNA(His) + 0.009 TRNA(Ile) + 0.008 TRNA(Lys) + 0.021 TRNA(Leu) + 0.006 TRNA Asn C10H17O10PR2 + 0.003 TRNA(Pro) + 0.015 TRNA(Gln) + 0.015 TRNA(Arg) + 0.016 TRNA(Ser) + 0.007 TRNA(Thr) + 0.016 TRNA(Val) + 0.001 TRNA(Trp) + 0.012 TRNA(Tyr) + 0.205 capacity pm_translation + 0.205 ADP + 0.0205 capacity pm_folding + macromolecule b1238 (P23331) in the cytosol. production reaction for b1238 (µmol), no gene assigned.
- macromolecule b1238 (P23331) [cytosol] + 16.0459 fwd efficiency TMDK1_enzyme [cytosol] => 0.205 compartment density for c [cytosol] + 0.205 compartment density for cell [cell]. TMDK1_enzyme concentration (µmol), encoded by tdk.
- macromolecule b1238 (P23331) [cytosol] + 16.0459 fwd efficiency DURIK1_enzyme [cytosol] => 0.205 compartment density for c [cytosol] + 0.205 compartment density for cell [cell]. DURIK1_enzyme concentration (µmol), encoded by tdk.
- 0.001 N-Formylmethionyl-tRNA [cytosol] + 1.087 GTP [cytosol] + 3.804 H2O [cytosol] + 0.046 L-Alanyl-tRNA(Ala) [cytosol] + 0.002 L-Cysteinyl-tRNA(Cys) [cytosol] + 0.035 L-Aspartyl-tRNA(Asp) [cytosol] + 0.03 L-Glutamyl-tRNA(Glu) [cytosol] + 0.012 L-Phenylalanyl-tRNA(Phe) [cytosol] + 0.029 Glycyl-tRNA(Gly) [cytosol] + 0.011 L-Histidyl-tRNA(His) [cytosol] + 0.025 L-Isoleucyl-tRNA(Ile) [cytosol] + 0.041 L-Lysine-tRNA (Lys) [cytosol] + 0.045 L-Leucyl-tRNA(Leu) [cytosol] + 0.01 L-Methionyl-tRNA (Met) [cytosol] + 0.034 L-Asparaginyl-tRNA(Asn) [cytosol] + 0.032 L-Prolyl-tRNA(Pro) [cytosol] + 0.017 L-Glutaminyl-tRNA(Gln) [cytosol] + 0.018 L-Arginyl-tRNA(Arg) [cytosol] + 0.03 L-Seryl-tRNA(Ser) [cytosol] + 0.041 L-Threonyl-tRNA(Thr) [cytosol] + 0.044 L-Valyl-tRNA(Val) [cytosol] + 0.013 L-Tryptophanyl-tRNA(Trp) [cytosol] + 0.028 L-Tyrosyl-tRNA(Tyr) [cytosol] + 2.715 ATP [cytosol] => 0.011 TRNA(Met) [cytosol] + 0.001 L-Methionine [cytosol] + 0.001 Formate [cytosol] + 1.087 GDP [cytosol] + 3.802 Phosphate [cytosol] + 4.346 H+ [cytosol] + 0.046 TRNA(Ala) [cytosol] + 0.002 TRNA(Cys) [cytosol] + 0.035 TRNA(Asp) [cytosol] + 0.03 TRNA (Glu) [cytosol] + 0.012 TRNA(Phe) [cytosol] + 0.029 TRNA(Gly) [cytosol] + 0.011 TRNA(His) [cytosol] + 0.025 TRNA(Ile) [cytosol] + 0.041 TRNA(Lys) [cytosol] + 0.045 TRNA(Leu) [cytosol] + 0.034 TRNA Asn C10H17O10PR2 [cytosol] + 0.032 TRNA(Pro) [cytosol] + 0.017 TRNA(Gln) [cytosol] + 0.018 TRNA(Arg) [cytosol] + 0.03 TRNA(Ser) [cytosol] + 0.041 TRNA(Thr) [cytosol] + 0.044 TRNA(Val) [cytosol] + 0.013 TRNA(Trp) [cytosol] + 0.028 TRNA(Tyr) [cytosol] + 0.543 capacity pm_translation [cytosol] + 2.715 ADP [cytosol] + 0.0543 capacity pm_folding [cytosol] + 0.543 capacity pm_secretion [cytosol] + macromolecule b1243 (P23843) [inner membrane]. production reaction for b1243 (µmol), no gene assigned.
- 50 macromolecule b1243 (P23843) [inner membrane] + macromolecule b1244 (P0AFH2) [inner membrane] + macromolecule b1245 (P0AFH6) [inner membrane] + macromolecule b1246 (P76027) [inner membrane] + macromolecule b1247 (P77737) [inner membrane] + 39.6 fwd efficiency 3PEPTabcpp_iso1_enzyme [cytosol] => 28.429 compartment density for im [inner membrane] + 28.429 compartment density for cell [cell]. 3PEPTabcpp_iso1_enzyme concentration (µmol), encoded by oppA and oppB and oppC and oppD and oppF.
- 50 macromolecule b1243 (P23843) [inner membrane] + macromolecule b1244 (P0AFH2) [inner membrane] + macromolecule b1245 (P0AFH6) [inner membrane] + macromolecule b1246 (P76027) [inner membrane] + macromolecule b1247 (P77737) [inner membrane] + 39.6 fwd efficiency 4PEPTabcpp_iso1_enzyme [cytosol] => 28.429 compartment density for im [inner membrane] + 28.429 compartment density for cell [cell]. 4PEPTabcpp_iso1_enzyme concentration (µmol), encoded by oppA and oppB and oppC and oppD and oppF.
- 0.001 N-Formylmethionyl-tRNA [cytosol] + 0.613 GTP [cytosol] + 0.921 H2O [cytosol] + 0.031 L-Alanyl-tRNA(Ala) [cytosol] + 0.001 L-Cysteinyl-tRNA(Cys) [cytosol] + 0.008 L-Aspartyl-tRNA(Asp) [cytosol] + 0.006 L-Glutamyl-tRNA(Glu) [cytosol] + 0.018 L-Phenylalanyl-tRNA(Phe) [cytosol] + 0.024 Glycyl-tRNA(Gly) [cytosol] + 0.005 L-Histidyl-tRNA(His) [cytosol] + 0.031 L-Isoleucyl-tRNA(Ile) [cytosol] + 0.012 L-Lysine-tRNA (Lys) [cytosol] + 0.041 L-Leucyl-tRNA(Leu) [cytosol] + 0.014 L-Methionyl-tRNA (Met) [cytosol] + 0.009 L-Asparaginyl-tRNA(Asn) [cytosol] + 0.018 L-Prolyl-tRNA(Pro) [cytosol] + 0.004 L-Glutaminyl-tRNA(Gln) [cytosol] + 0.013 L-Arginyl-tRNA(Arg) [cytosol] + 0.018 L-Seryl-tRNA(Ser) [cytosol] + 0.014 L-Threonyl-tRNA(Thr) [cytosol] + 0.024 L-Valyl-tRNA(Val) [cytosol] + 0.003 L-Tryptophanyl-tRNA(Trp) [cytosol] + 0.012 L-Tyrosyl-tRNA(Tyr) [cytosol] + 0.306 ATP [cytosol] => 0.015 TRNA(Met) [cytosol] + 0.001 L-Methionine [cytosol] + 0.001 Formate [cytosol] + 0.613 GDP [cytosol] + 0.919 Phosphate [cytosol] + 1.226 H+ [cytosol] + 0.031 TRNA(Ala) [cytosol] + 0.001 TRNA(Cys) [cytosol] + 0.008 TRNA(Asp) [cytosol] + 0.006 TRNA (Glu) [cytosol] + 0.018 TRNA(Phe) [cytosol] + 0.024 TRNA(Gly) [cytosol] + 0.005 TRNA(His) [cytosol] + 0.031 TRNA(Ile) [cytosol] + 0.012 TRNA(Lys) [cytosol] + 0.041 TRNA(Leu) [cytosol] + 0.009 TRNA Asn C10H17O10PR2 [cytosol] + 0.018 TRNA(Pro) [cytosol] + 0.004 TRNA(Gln) [cytosol] + 0.013 TRNA(Arg) [cytosol] + 0.018 TRNA(Ser) [cytosol] + 0.014 TRNA(Thr) [cytosol] + 0.024 TRNA(Val) [cytosol] + 0.003 TRNA(Trp) [cytosol] + 0.012 TRNA(Tyr) [cytosol] + 0.306 capacity pm_translation [cytosol] + 0.306 ADP [cytosol] + 0.0306 capacity pm_folding [cytosol] + macromolecule b1244 (P0AFH2) [inner membrane]. production reaction for b1244 (µmol), no gene assigned.
- macromolecule b1244 (P0AFH2) [inner membrane] + macromolecule b1245 (P0AFH6) [inner membrane] + macromolecule b1246 (P76027) [inner membrane] + macromolecule b1247 (P77737) [inner membrane] + 50 macromolecule b1329 (P77348) [inner membrane] + 39.6 fwd efficiency 3PEPTabcpp_iso2_enzyme [cytosol] => 28.129 compartment density for im [inner membrane] + 28.129 compartment density for cell [cell]. 3PEPTabcpp_iso2_enzyme concentration (µmol), encoded by oppB and oppC and oppD and oppF and mppA.
- 0.001 N-Formylmethionyl-tRNA [cytosol] + 0.605 GTP [cytosol] + 0.909 H2O [cytosol] + 0.023 L-Alanyl-tRNA(Ala) [cytosol] + 0.001 L-Cysteinyl-tRNA(Cys) [cytosol] + 0.014 L-Aspartyl-tRNA(Asp) [cytosol] + 0.012 L-Glutamyl-tRNA(Glu) [cytosol] + 0.021 L-Phenylalanyl-tRNA(Phe) [cytosol] + 0.026 Glycyl-tRNA(Gly) [cytosol] + 0.003 L-Histidyl-tRNA(His) [cytosol] + 0.017 L-Isoleucyl-tRNA(Ile) [cytosol] + 0.007 L-Lysine-tRNA (Lys) [cytosol] + 0.044 L-Leucyl-tRNA(Leu) [cytosol] + 0.015 L-Methionyl-tRNA (Met) [cytosol] + 0.008 L-Asparaginyl-tRNA(Asn) [cytosol] + 0.009 L-Prolyl-tRNA(Pro) [cytosol] + 0.006 L-Glutaminyl-tRNA(Gln) [cytosol] + 0.015 L-Arginyl-tRNA(Arg) [cytosol] + 0.029 L-Seryl-tRNA(Ser) [cytosol] + 0.009 L-Threonyl-tRNA(Thr) [cytosol] + 0.033 L-Valyl-tRNA(Val) [cytosol] + 0.005 L-Tryptophanyl-tRNA(Trp) [cytosol] + 0.005 L-Tyrosyl-tRNA(Tyr) [cytosol] + 0.302 ATP [cytosol] => 0.016 TRNA(Met) [cytosol] + 0.001 L-Methionine [cytosol] + 0.001 Formate [cytosol] + 0.605 GDP [cytosol] + 0.907 Phosphate [cytosol] + 1.21 H+ [cytosol] + 0.023 TRNA(Ala) [cytosol] + 0.001 TRNA(Cys) [cytosol] + 0.014 TRNA(Asp) [cytosol] + 0.012 TRNA (Glu) [cytosol] + 0.021 TRNA(Phe) [cytosol] + 0.026 TRNA(Gly) [cytosol] + 0.003 TRNA(His) [cytosol] + 0.017 TRNA(Ile) [cytosol] + 0.007 TRNA(Lys) [cytosol] + 0.044 TRNA(Leu) [cytosol] + 0.008 TRNA Asn C10H17O10PR2 [cytosol] + 0.009 TRNA(Pro) [cytosol] + 0.006 TRNA(Gln) [cytosol] + 0.015 TRNA(Arg) [cytosol] + 0.029 TRNA(Ser) [cytosol] + 0.009 TRNA(Thr) [cytosol] + 0.033 TRNA(Val) [cytosol] + 0.005 TRNA(Trp) [cytosol] + 0.005 TRNA(Tyr) [cytosol] + 0.302 capacity pm_translation [cytosol] + 0.302 ADP [cytosol] + 0.0302 capacity pm_folding [cytosol] + macromolecule b1245 (P0AFH6) [inner membrane]. production reaction for b1245 (µmol), no gene assigned.
- 0.001 N-Formylmethionyl-tRNA [cytosol] + 0.675 GTP [cytosol] + 1.014 H2O [cytosol] + 0.03 L-Alanyl-tRNA(Ala) [cytosol] + 0.006 L-Cysteinyl-tRNA(Cys) [cytosol] + 0.013 L-Aspartyl-tRNA(Asp) [cytosol] + 0.025 L-Glutamyl-tRNA(Glu) [cytosol] + 0.012 L-Phenylalanyl-tRNA(Phe) [cytosol] + 0.022 Glycyl-tRNA(Gly) [cytosol] + 0.006 L-Histidyl-tRNA(His) [cytosol] + 0.016 L-Isoleucyl-tRNA(Ile) [cytosol] + 0.013 L-Lysine-tRNA (Lys) [cytosol] + 0.04 L-Leucyl-tRNA(Leu) [cytosol] + 0.021 L-Methionyl-tRNA (Met) [cytosol] + 0.015 L-Asparaginyl-tRNA(Asn) [cytosol] + 0.023 L-Prolyl-tRNA(Pro) [cytosol] + 0.012 L-Glutaminyl-tRNA(Gln) [cytosol] + 0.02 L-Arginyl-tRNA(Arg) [cytosol] + 0.015 L-Seryl-tRNA(Ser) [cytosol] + 0.019 L-Threonyl-tRNA(Thr) [cytosol] + 0.023 L-Valyl-tRNA(Val) [cytosol] + 0.006 L-Tyrosyl-tRNA(Tyr) [cytosol] + 0.337 ATP [cytosol] => 0.022 TRNA(Met) [cytosol] + 0.001 L-Methionine [cytosol] + 0.001 Formate [cytosol] + 0.675 GDP [cytosol] + 1.012 Phosphate [cytosol] + 1.35 H+ [cytosol] + 0.03 TRNA(Ala) [cytosol] + 0.006 TRNA(Cys) [cytosol] + 0.013 TRNA(Asp) [cytosol] + 0.025 TRNA (Glu) [cytosol] + 0.012 TRNA(Phe) [cytosol] + 0.022 TRNA(Gly) [cytosol] + 0.006 TRNA(His) [cytosol] + 0.016 TRNA(Ile) [cytosol] + 0.013 TRNA(Lys) [cytosol] + 0.04 TRNA(Leu) [cytosol] + 0.015 TRNA Asn C10H17O10PR2 [cytosol] + 0.023 TRNA(Pro) [cytosol] + 0.012 TRNA(Gln) [cytosol] + 0.02 TRNA(Arg) [cytosol] + 0.015 TRNA(Ser) [cytosol] + 0.019 TRNA(Thr) [cytosol] + 0.023 TRNA(Val) [cytosol] + 0.006 TRNA(Tyr) [cytosol] + 0.337 capacity pm_translation [cytosol] + 0.337 ADP [cytosol] + 0.0337 capacity pm_folding [cytosol] + macromolecule b1246 (P76027) [inner membrane]. production reaction for b1246 (µmol), no gene assigned.
- 0.001 N-Formylmethionyl-tRNA [cytosol] + 0.669 GTP [cytosol] + 1.005 H2O [cytosol] + 0.022 L-Alanyl-tRNA(Ala) [cytosol] + 0.007 L-Cysteinyl-tRNA(Cys) [cytosol] + 0.015 L-Aspartyl-tRNA(Asp) [cytosol] + 0.023 L-Glutamyl-tRNA(Glu) [cytosol] + 0.008 L-Phenylalanyl-tRNA(Phe) [cytosol] + 0.024 Glycyl-tRNA(Gly) [cytosol] + 0.01 L-Histidyl-tRNA(His) [cytosol] + 0.023 L-Isoleucyl-tRNA(Ile) [cytosol] + 0.019 L-Lysine-tRNA (Lys) [cytosol] + 0.04 L-Leucyl-tRNA(Leu) [cytosol] + 0.01 L-Methionyl-tRNA (Met) [cytosol] + 0.008 L-Asparaginyl-tRNA(Asn) [cytosol] + 0.024 L-Prolyl-tRNA(Pro) [cytosol] + 0.013 L-Glutaminyl-tRNA(Gln) [cytosol] + 0.02 L-Arginyl-tRNA(Arg) [cytosol] + 0.016 L-Seryl-tRNA(Ser) [cytosol] + 0.013 L-Threonyl-tRNA(Thr) [cytosol] + 0.028 L-Valyl-tRNA(Val) [cytosol] + 0.004 L-Tryptophanyl-tRNA(Trp) [cytosol] + 0.007 L-Tyrosyl-tRNA(Tyr) [cytosol] + 0.334 ATP [cytosol] => 0.011 TRNA(Met) [cytosol] + 0.001 L-Methionine [cytosol] + 0.001 Formate [cytosol] + 0.669 GDP [cytosol] + 1.003 Phosphate [cytosol] + 1.338 H+ [cytosol] + 0.022 TRNA(Ala) [cytosol] + 0.007 TRNA(Cys) [cytosol] + 0.015 TRNA(Asp) [cytosol] + 0.023 TRNA (Glu) [cytosol] + 0.008 TRNA(Phe) [cytosol] + 0.024 TRNA(Gly) [cytosol] + 0.01 TRNA(His) [cytosol] + 0.023 TRNA(Ile) [cytosol] + 0.019 TRNA(Lys) [cytosol] + 0.04 TRNA(Leu) [cytosol] + 0.008 TRNA Asn C10H17O10PR2 [cytosol] + 0.024 TRNA(Pro) [cytosol] + 0.013 TRNA(Gln) [cytosol] + 0.02 TRNA(Arg) [cytosol] + 0.016 TRNA(Ser) [cytosol] + 0.013 TRNA(Thr) [cytosol] + 0.028 TRNA(Val) [cytosol] + 0.004 TRNA(Trp) [cytosol] + 0.007 TRNA(Tyr) [cytosol] + 0.334 capacity pm_translation [cytosol] + 0.334 ADP [cytosol] + 0.0334 capacity pm_folding [cytosol] + macromolecule b1247 (P77737) [inner membrane]. production reaction for b1247 (µmol), no gene assigned.
- 0.001 N-Formylmethionyl-tRNA [cytosol] + 0.973 GTP [cytosol] + 1.461 H2O [cytosol] + 0.051 L-Alanyl-tRNA(Ala) [cytosol] + 0.005 L-Cysteinyl-tRNA(Cys) [cytosol] + 0.026 L-Aspartyl-tRNA(Asp) [cytosol] + 0.022 L-Glutamyl-tRNA(Glu) [cytosol] + 0.018 L-Phenylalanyl-tRNA(Phe) [cytosol] + 0.031 Glycyl-tRNA(Gly) [cytosol] + 0.01 L-Histidyl-tRNA(His) [cytosol] + 0.037 L-Isoleucyl-tRNA(Ile) [cytosol] + 0.016 L-Lysine-tRNA (Lys) [cytosol] + 0.06 L-Leucyl-tRNA(Leu) [cytosol] + 0.024 L-Methionyl-tRNA (Met) [cytosol] + 0.012 L-Asparaginyl-tRNA(Asn) [cytosol] + 0.021 L-Prolyl-tRNA(Pro) [cytosol] + 0.016 L-Glutaminyl-tRNA(Gln) [cytosol] + 0.035 L-Arginyl-tRNA(Arg) [cytosol] + 0.025 L-Seryl-tRNA(Ser) [cytosol] + 0.019 L-Threonyl-tRNA(Thr) [cytosol] + 0.03 L-Valyl-tRNA(Val) [cytosol] + 0.013 L-Tryptophanyl-tRNA(Trp) [cytosol] + 0.015 L-Tyrosyl-tRNA(Tyr) [cytosol] + 0.486 ATP [cytosol] => 0.025 TRNA(Met) [cytosol] + 0.001 L-Methionine [cytosol] + 0.001 Formate [cytosol] + 0.973 GDP [cytosol] + 1.459 Phosphate [cytosol] + 1.946 H+ [cytosol] + 0.051 TRNA(Ala) [cytosol] + 0.005 TRNA(Cys) [cytosol] + 0.026 TRNA(Asp) [cytosol] + 0.022 TRNA (Glu) [cytosol] + 0.018 TRNA(Phe) [cytosol] + 0.031 TRNA(Gly) [cytosol] + 0.01 TRNA(His) [cytosol] + 0.037 TRNA(Ile) [cytosol] + 0.016 TRNA(Lys) [cytosol] + 0.06 TRNA(Leu) [cytosol] + 0.012 TRNA Asn C10H17O10PR2 [cytosol] + 0.021 TRNA(Pro) [cytosol] + 0.016 TRNA(Gln) [cytosol] + 0.035 TRNA(Arg) [cytosol] + 0.025 TRNA(Ser) [cytosol] + 0.019 TRNA(Thr) [cytosol] + 0.03 TRNA(Val) [cytosol] + 0.013 TRNA(Trp) [cytosol] + 0.015 TRNA(Tyr) [cytosol] + 0.486 capacity pm_translation [cytosol] + 0.486 ADP [cytosol] + 0.0486 capacity pm_folding [cytosol] + macromolecule b1249 (P0A6H8) [periplasm]. production reaction for b1249 (µmol), no gene assigned.
- macromolecule b1249 (P0A6H8) [periplasm] + 11.3731 fwd efficiency CLPNS181pp_iso2_enzyme [cytosol] + 11.3731 rev efficiency CLPNS181pp_iso2_enzyme [cytosol] => 0.486 compartment density for p [periplasm] + 0.486 compartment density for cell [cell]. CLPNS181pp_iso2_enzyme concentration (µmol), encoded by clsA.
- macromolecule b1249 (P0A6H8) [periplasm] + 11.3731 fwd efficiency CLPNS141pp_iso2_enzyme [cytosol] + 11.3731 rev efficiency CLPNS141pp_iso2_enzyme [cytosol] => 0.486 compartment density for p [periplasm] + 0.486 compartment density for cell [cell]. CLPNS141pp_iso2_enzyme concentration (µmol), encoded by clsA.
- macromolecule b1249 (P0A6H8) [periplasm] + 11.3731 fwd efficiency CLPNS120pp_iso2_enzyme [cytosol] + 11.3731 rev efficiency CLPNS120pp_iso2_enzyme [cytosol] => 0.486 compartment density for p [periplasm] + 0.486 compartment density for cell [cell]. CLPNS120pp_iso2_enzyme concentration (µmol), encoded by clsA.
- macromolecule b1249 (P0A6H8) [periplasm] + 11.3731 fwd efficiency CLPNS140pp_iso2_enzyme [cytosol] + 11.3731 rev efficiency CLPNS140pp_iso2_enzyme [cytosol] => 0.486 compartment density for p [periplasm] + 0.486 compartment density for cell [cell]. CLPNS140pp_iso2_enzyme concentration (µmol), encoded by clsA.
- macromolecule b1249 (P0A6H8) [periplasm] + 11.3731 fwd efficiency CLPNS160pp_iso2_enzyme [cytosol] + 11.3731 rev efficiency CLPNS160pp_iso2_enzyme [cytosol] => 0.486 compartment density for p [periplasm] + 0.486 compartment density for cell [cell]. CLPNS160pp_iso2_enzyme concentration (µmol), encoded by clsA.
- macromolecule b1249 (P0A6H8) [periplasm] + 11.3731 fwd efficiency CLPNS180pp_iso2_enzyme [cytosol] + 11.3731 rev efficiency CLPNS180pp_iso2_enzyme [cytosol] => 0.486 compartment density for p [periplasm] + 0.486 compartment density for cell [cell]. CLPNS180pp_iso2_enzyme concentration (µmol), encoded by clsA.
- macromolecule b1249 (P0A6H8) [periplasm] + 11.3731 fwd efficiency CLPNS161pp_iso2_enzyme [cytosol] + 11.3731 rev efficiency CLPNS161pp_iso2_enzyme [cytosol] => 0.486 compartment density for p [periplasm] + 0.486 compartment density for cell [cell]. CLPNS161pp_iso2_enzyme concentration (µmol), encoded by clsA.
- 0.001 N-Formylmethionyl-tRNA [cytosol] + 0.835 GTP [cytosol] + 1.254 H2O [cytosol] + 0.031 L-Alanyl-tRNA(Ala) [cytosol] + 0.003 L-Cysteinyl-tRNA(Cys) [cytosol] + 0.024 L-Aspartyl-tRNA(Asp) [cytosol] + 0.013 L-Glutamyl-tRNA(Glu) [cytosol] + 0.029 L-Phenylalanyl-tRNA(Phe) [cytosol] + 0.024 Glycyl-tRNA(Gly) [cytosol] + 0.011 L-Histidyl-tRNA(His) [cytosol] + 0.04 L-Isoleucyl-tRNA(Ile) [cytosol] + 0.02 L-Lysine-tRNA (Lys) [cytosol] + 0.058 L-Leucyl-tRNA(Leu) [cytosol] + 0.011 L-Methionyl-tRNA (Met) [cytosol] + 0.024 L-Asparaginyl-tRNA(Asn) [cytosol] + 0.009 L-Prolyl-tRNA(Pro) [cytosol] + 0.008 L-Glutaminyl-tRNA(Gln) [cytosol] + 0.012 L-Arginyl-tRNA(Arg) [cytosol] + 0.04 L-Seryl-tRNA(Ser) [cytosol] + 0.023 L-Threonyl-tRNA(Thr) [cytosol] + 0.025 L-Valyl-tRNA(Val) [cytosol] + 0.004 L-Tryptophanyl-tRNA(Trp) [cytosol] + 0.008 L-Tyrosyl-tRNA(Tyr) [cytosol] + 0.417 ATP [cytosol] => 0.012 TRNA(Met) [cytosol] + 0.001 L-Methionine [cytosol] + 0.001 Formate [cytosol] + 0.835 GDP [cytosol] + 1.252 Phosphate [cytosol] + 1.67 H+ [cytosol] + 0.031 TRNA(Ala) [cytosol] + 0.003 TRNA(Cys) [cytosol] + 0.024 TRNA(Asp) [cytosol] + 0.013 TRNA (Glu) [cytosol] + 0.029 TRNA(Phe) [cytosol] + 0.024 TRNA(Gly) [cytosol] + 0.011 TRNA(His) [cytosol] + 0.04 TRNA(Ile) [cytosol] + 0.02 TRNA(Lys) [cytosol] + 0.058 TRNA(Leu) [cytosol] + 0.024 TRNA Asn C10H17O10PR2 [cytosol] + 0.009 TRNA(Pro) [cytosol] + 0.008 TRNA(Gln) [cytosol] + 0.012 TRNA(Arg) [cytosol] + 0.04 TRNA(Ser) [cytosol] + 0.023 TRNA(Thr) [cytosol] + 0.025 TRNA(Val) [cytosol] + 0.004 TRNA(Trp) [cytosol] + 0.008 TRNA(Tyr) [cytosol] + 0.417 capacity pm_translation [cytosol] + 0.417 ADP [cytosol] + 0.0417 capacity pm_folding [cytosol] + macromolecule b1250 (P31069) [inner membrane]. production reaction for b1250 (µmol), no gene assigned.
- 4 macromolecule b1250 (P31069) [inner membrane] + 590.093 fwd efficiency Kt2pp_iso1_enzyme [cytosol] => 1.668 compartment density for im [inner membrane] + 1.668 compartment density for cell [cell]. Kt2pp_iso1_enzyme concentration (µmol), encoded by kch.